# De Novo Triacylglycerol Biosynthesis TG(22:2(13Z,16Z)/18:4(6Z,9Z,12Z,15Z)/20:4(8Z,11Z,14Z,17Z)) (SMP0173714)

Organism: Rattus norvegicus
Category: Metabolite Pathway / Metabolic
Propagated by homology from SMP0025179

## Reactions among these elements
1. Dihydroxyacetone phosphate + NADH => Glycerol 3-phosphate + NAD; enzyme: Glycerol-3-phosphate dehydrogenase [NAD(+)], cytoplasmic
2. Docosadienoyl-CoA + Glycerol 3-phosphate => Coenzyme A + LysoPA(22:2(13Z,16Z)/0:0); enzyme: Glycerol-3-phosphate acyltransferase (Gpat2)
3. LysoPA(22:2(13Z,16Z)/0:0) + Stearidonoyl-CoA => Coenzyme A + PA(22:2(13Z,16Z)/18:4(6Z,9Z,12Z,15Z)); enzyme: 1-Acyl-sn-glycerol-3-phosphate acyltransferase
4. PA(22:2(13Z,16Z)/18:4(6Z,9Z,12Z,15Z)) + Water => DG(22:2(13Z,16Z)/18:4(6Z,9Z,12Z,15Z)/0:0) + Phosphate; enzyme: Phosphatidate phosphatase
5. DG(22:2(13Z,16Z)/18:4(6Z,9Z,12Z,15Z)/0:0) + Eicosatetraenoyl-CoA => TG(22:2(13Z,16Z)/18:4(6Z,9Z,12Z,15Z)/20:4(8Z,11Z,14Z,17Z)) + Coenzyme A; enzyme: Diacylglycerol O-acyltransferase

## Proteins
Glycerol-3-phosphate dehydrogenase [NAD(+)], cytoplasmic (Gpd1, Q5I0F4)

## Metabolites
Coenzyme A; DG(22:2(13Z,16Z)/18:4(6Z,9Z,12Z,15Z)/0:0); Dihydroxyacetone phosphate; Docosadienoyl-CoA; Eicosatetraenoyl-CoA; Glycerol 3-phosphate; Hydrogen Ion; LysoPA(22:2(13Z,16Z)/0:0); NAD; NADH; PA(22:2(13Z,16Z)/18:4(6Z,9Z,12Z,15Z)); Phosphate; Stearidonoyl-CoA; TG(22:2(13Z,16Z)/18:4(6Z,9Z,12Z,15Z)/20:4(8Z,11Z,14Z,17Z)); Water

## Description
A triglyceride (TG, triacylglycerol, TAG, or triacylglyceride) is an ester derived from glycerol and three fatty acids. Triglycerides are the main constituents of body fat in humans and other animals, as well as vegetable fat. They are also present in the blood to enable the bidirectional transference of adipose fat and blood glucose from the liver, and are a major component of human skin oils. (Wikipedia) De novo biosynthesis of triglycerides is also known as the phosphatidic acid pathway, and it is mainly associated with the liver and adipose tissue. All membrane-localized enzymes are coloured dark green in the image. First, dihydroxyacetone phosphate (or glycerone phosphate) from glycolysis is used by the cytosolic enzyme glycerol-3-phosphate dehydrogenase [NAD(+)] to synthesize sn-glycerol 3-phosphate. Second, the mitochondrial outer membrane enzyme glycerol-3-phosphate acyltransferase esterifies an acyl-group to the sn-1 position of sn-glycerol 3-phosphate to form 1-acyl-sn-glycerol 3-phosphate (lysophosphatidic acid or LPA). The next three steps are localized to the endoplasmic reticulum membrane. The enzyme 1-acyl-sn-glycerol-3-phosphate acyltransferase converts LPA into phosphatidic acid (1,2-diacyl-sn-glycerol 3-phosphate) by esterifying an acyl-group to the sn-2 position of the glycerol backbone. Next, magnesium-dependent phosphatidate phosphatase catalyzes the conversion of phosphatidic acid into diacylglycerol. Last, the enzyme diacylglycerol O-acyltransferase synthesizes triacylglycerol from diacylglycerol and a fatty acyl-CoA.

## References
PMID 15057822, PMID 22673903